One subsystem of FSW8-bin-1_model_KBase_model (celawson87/reverseEcology), a genome-scale metabolic model of an organism or community that the file does not name: 4 reactions and 5 genes.
The model file names no subsystems; reactions are grouped by the subsystem or pathway that their identifiers have in BiGG, VMH, KEGG or MetaCyc, so a group may be only a fragment of its pathway.

reaction | equation | compartment | EC | gene rule | PMID
L cysteinylglycine dipeptidase | H2O + Cys-Gly <=> Glycine + L-Cysteine | cytosol_0 | 3.4.11.1, 3.4.11.2, 3.4.11.23 | ((FSW8-bin-1.genome.CDS.2374)) or ((FSW8-bin-1.genome.CDS.1904)) | -
gamma-L-Glutamyl-L-cysteine:glycine ligase (ADP-forming) | ATP + Glycine + gamma-Glutamylcysteine => ADP + Phosphate + GSH + H+ | cytosol_0 | 6.3.2.3 | FSW8-bin-1.genome.CDS.2502 | -
Glutathione:hydrogen-peroxide oxidoreductase | H2O2 + 2 GSH => 2 H2O + Oxidized glutathione | cytosol_0 | 1.11.1.9 | ((FSW8-bin-1.genome.CDS.2573)) or ((FSW8-bin-1.genome.CDS.2573)) | -
Thiosulfate:thiol sulfurtransferase | 2 GSH + H2S2O3 <=> H+ + Sulfite + Oxidized glutathione + H2S | cytosol_0 | 2.8.1.3 | FSW8-bin-1.genome.CDS.2581 | -

Genes: FSW8-bin-1.genome.CDS.2502, FSW8-bin-1.genome.CDS.2374, FSW8-bin-1.genome.CDS.1904, FSW8-bin-1.genome.CDS.2573, FSW8-bin-1.genome.CDS.2581

Subsystem: Glutathione metabolism